Propanoate metabolism in an organism or community that the file does not name
Subsystem of SRR9205708.asm1 (Gibbons-Lab/2021_microbiome_course_data), a genome-scale metabolic model of an organism or community that the file does not name. It holds 5 reactions and 2 genes.
The model file names no subsystems; reactions are grouped by the subsystem or pathway that their identifiers have in BiGG, VMH, KEGG or MetaCyc, so a group may be only a fragment of its pathway.

1. Acetyl-CoA synthase (propionate), EC 6.2.1.17
   ATP + CoA + Propionate (n-C3:0) => AMP + Propanoyl-CoA + Diphosphate  (cytosol)
   Genes: k141_123_29
   MetaNetX MNXR95222

2. PACPT_1
   CoA + Propionyladenylate <=> AMP + Propanoyl-CoA  (cytosol)
   Genes: k141_123_29

3. Propionyl-CoA carboxylase, EC 6.4.1.3
   ATP + Bicarbonate + Propanoyl-CoA => ADP + H+ + (S)-Methylmalonyl-CoA + Phosphate  (cytosol)
   Genes: k141_158_12
   Rhea 23720, 23721; KEGG R01859; MetaNetX MNXR103100

4. APAT_1
   ATP + Propionate (n-C3:0) <=> Propionyladenylate + Diphosphate  (cytosol)
   Genes: k141_123_29

5. (S)-Methylmalonate semialdehyde:NAD+ oxidoreductase (CoA-propanoylating), EC 1.2.1.27
   CoA + (S)-Methylmalonate semialdehyde + NAD+ => CO2 + NADH + Propanoyl-CoA  (cytosol)
   Rhea 31047, 31048; KEGG R00935; MetaNetX MNXR101666

Genes: k141_123_29, k141_158_12